699034.5 (emmamglass/PATHGENN): Nitrogen metabolism
Organism: Clostridioides difficile BI1
7 reactions and 18 genes.
The model file names no subsystems; reactions are grouped by the subsystem or pathway that their identifiers have in BiGG, VMH, KEGG or MetaCyc, so a group may be only a fragment of its pathway.
The model names genes by KEGG entries, such as metf:CFE53_03355. These are probably homologs, not this organism's own genes.

1. reduced ferredoxin:dinitrogen oxidoreductase (ATP-hydrolysing) (rxn06874_c), EC 1.18.6.1
   N2 + 16 H2O + 16 ATP + 8 Reducedferredoxin ⇌ H2 + 16 ADP + 16 Phosphate + 2 NH3 + 6 H+ + 8 Oxidizedferredoxin  (cytosol)
   Genes: metf:CFE53_03355 or mzi:HWN40_01995

2. Ferredoxin--Nitrite Reductase (rxn32447_c), EC 1.7.7.1
   Nitrite + 7 H+ + 6 Reducedferredoxin ⇌ 2 H2O + NH3 + 6 Oxidizedferredoxin  (cytosol)
   Genes: cdf:CD630_24310

3. ATP:carbamate phosphotransferase (rxn01016_c), EC 2.7.2.2
   Carbamate + ATP ⇌ ADP + Carbamoylphosphate  (cytosol)
   Genes: cdc:CD196_3382 or cdf:CD630_35890 or haxi:HAALTHF_04080n or ctc:CTC_01706 or cdf:CD630_35880 or cdc:CD196_3383

4. Hydroxylamine Reductase (Nadh) (rxn27936_c), EC 1.7.1.10, 1.7.99.1
   Hydroxylamine + NADH + 2 H+ → H2O + NAD + NH3  (cytosol)
   Genes: cdc:CD196_2031

5. Nitrile aminohydrolase (rxn00388_c), EC 3.5.5.1, 3.5.5.2, 3.5.5.5
   R-CN + 2 H2O ⇌ NH3 + Carboxylic acid  (cytosol)
   Genes: lrs:PX52LOC_04805 or cdc:CD196_2686

6. ethylnitronate:oxygen 2-oxidoreductase (nitrite-forming) (rxn14250_c), EC 1.13.12.16
   Ethylnitronate + O2 + H+ + FMNH2 ⇌ H2O + FMN + Acetaldehyde + Nitrite  (cytosol)
   Genes: amij:EQM06_11510 or pdc:CDIF630_02349

7. ammonium-hydroxide:NADP+ oxidoreductase (rxn14028_c), EC 1.7.1.4
   3 NADH + 4 H+ + Nitrite → NH4OH + H2O + 3 NAD  (cytosol)
   Genes: cbj:H04402_01403 or ctc:CTC_02521 or fva:FV113G1_06790 or cia:BEN51_09555